One subsystem of NT5021 (franciscozorrilla/melanie_screen_GEMs), a genome-scale metabolic model of an organism or community that the file does not name: 10 reactions and 9 genes.
The model file names no subsystems; reactions are grouped by the subsystem or pathway that their identifiers have in BiGG, VMH, KEGG or MetaCyc, so a group may be only a fragment of its pathway.

- 2 Fe3+ [extracellular space] + Ubiquinol [cytosol] → 2 Fe2+ [extracellular space] + 2 H+ [extracellular space] + Ubiquinone [cytosol]. Quinon:iron(III) oxidoreductase, no gene assigned.
- 3 H+ + Nicotinamide adenine dinucleotide - reduced + Ferredoxin (reduced form 4:2) → 2 H2 + Nicotinamide adenine dinucleotide + Ferredoxin (oxidized form 4:2) in the cytosol. Ferredoxin NADH linked hydrogenase, encoded by NZ_AP021898_1_1799.
- 2 H+ [cytosol] + H2 [cytosol] + Menaquinone 8 [cytosol] → Menaquinol 8 [cytosol] + 2 H+ [extracellular space]. Hydrogenase (menaquinone8: 2 protons), encoded by NZ_AP021898_1_1475 or (NZ_AP021898_1_2314 and NZ_AP021898_1_2315 and NZ_AP021898_1_2316).
- Menaquinol 8 [cytosol] + 2 Ferricytochrome b [cytosol] → Menaquinone 8 [cytosol] + 2 H+ [periplasm] + 2 Ferrocytochrome c C42H53FeN8O6S2 [cytosol]. Cytochrome b Menaquinone oxidoreductase, no gene assigned.
- Ferrocytochrome c C42H53FeN8O6S2 + Ferricytochrome c ⇌ Ferricytochrome b + Ferrocytochrome C in the cytosol. Cytochrome b Cytochrome c electron transfer, encoded by NZ_AP021898_1_1160.
- 4 H+ [cytosol] + 0.5 O2 [cytosol] + 2 Ferrocytochrome C [cytosol] → H2O [cytosol] + 2 H+ [periplasm] + 2 Ferricytochrome c [cytosol]. Cytochrome-c oxidase (2 protons translocated) periplasm (EC 1.9.3.1), no gene assigned.
- H+ [cytosol] + Menaquinol 8 [cytosol] + 2 Ferricytochrome c [cytosol] → Menaquinone 8 [cytosol] + 3 H+ [periplasm] + 2 Ferrocytochrome C [cytosol]. Menaquinone cytochrome oxidoreductase (periplasmic) 3 proton translocated / 2e-, encoded by NZ_AP021898_1_1290 and NZ_AP021898_1_1291.
- H+ [cytosol] + Ferricytochrome c [cytosol] + Periplasmic cytochromes c type - reduced [periplasm] → H+ [periplasm] + Ferrocytochrome C [cytosol] + Periplasmic cytochromes c type oxidized [periplasm]. Periplasmic Cytochromes Intracellular cytochrome electron transfer (proton coupled, 1 H+ in), encoded by NZ_AP021898_1_1160.
- Outer Membrane Cytochrome c type reduced 1(low potential) [extracellular space] + Periplasmic cytochromes c type oxidized [periplasm] → Outer Membrane Cytochrome c type oxidized (low potential) [extracellular space] + Periplasmic cytochromes c type - reduced [periplasm]. Outer Membrane Cytochrome Periplasmic Cytochrome redox (electrons in), no gene assigned.
- 3 H+ [cytosol] + Nicotinamide adenine dinucleotide - reduced [cytosol] + Ubiquinone [cytosol] → Nicotinamide adenine dinucleotide [cytosol] + 2 H+ [extracellular space] + Ubiquinol [cytosol]. NADH dehydrogenase, encoded by NZ_AP021898_1_1799 or NZ_AP021898_1_1800.

Genes: NZ_AP021898_1_1160, NZ_AP021898_1_1290, NZ_AP021898_1_1291, NZ_AP021898_1_1475, NZ_AP021898_1_2314, NZ_AP021898_1_2315, NZ_AP021898_1_2316, NZ_AP021898_1_1799, NZ_AP021898_1_1800

Subsystem: Energy Metabolism